A KEGG organism pathway
Organism: Pectobacterium carotovorum subsp. carotovorum PC1 (Prokaryotes > Bacteria > Enterobacteria > Pectobacterium)
Projected from a reference pathway through KEGG orthologs, so not all of it need apply to this organism.

Reactions
- 1-Hydroxymethylnaphthalene => 1-Naphthaldehyde. 1-Hydroxymethylnaphthalene + NAD+ <=> 1-Naphthaldehyde + NADH + H+ (R06917, EC 1.1.1.1). Catalysed by S-(hydroxymethyl)glutathione dehydrogenase / alcohol dehydrogenase: PC1_1667; acetaldehyde dehydrogenase / alcohol dehydrogenase: PC1_1983; alcohol dehydrogenase, propanol-preferring: PC1_2984.
- (2-Naphthyl)methanol => 2-Naphthaldehyde. (2-Naphthyl)methanol + NAD+ <=> 2-Naphthaldehyde + NADH + H+ (R06927, EC 1.1.1.1). Catalysed by S-(hydroxymethyl)glutathione dehydrogenase / alcohol dehydrogenase: PC1_1667; acetaldehyde dehydrogenase / alcohol dehydrogenase: PC1_1983; alcohol dehydrogenase, propanol-preferring: PC1_2984.

This pathway is Naphthalene degradation - Pectobacterium carotovorum subsp. carotovorum PC1.
KEGG pathway pct00626
Class: Metabolism > Xenobiotics biodegradation and metabolism
